D-Alanine metabolism in an organism or community that the file does not name
Subsystem of model_spneumoniaeR6 (BioSystemsUM/biomeneco), a genome-scale metabolic model of an organism or community that the file does not name. It holds 3 reactions and 3 genes.

- L-Alanine ⇌ D-Alanine in the inlasmic. L-Alanine<=>D-Alanine (EC 5.1.1.1), encoded by alr [spr1540].
- 2 D-Alanine + ATP → Orthophosphate + ADP + D-Alanyl-D-alanine in the inlasmic. ATP+2D-Alanine=>ADP+Orthophosphate+D-Alanyl-D-alanine (EC 6.3.2.4), encoded by ddl [spr1515].
- 2-Oxoglutarate + D-Alanine → Pyruvate + D-Glutamate in the inlasmic. D-Alanine+2-Oxoglutarate=>Pyruvate+D-Glutamate (EC 2.6.1.21), encoded by spr1818.

Genes: ddl, alr, spr1818